staphyloferrin A biosynthesis in an organism or community that the file does not name
Subsystem of BY (cumbof/muODE), a genome-scale metabolic model of an organism or community that the file does not name. It holds 5 reactions and 3 genes.

- L-Glutamine <=> D-Glutamine in the cytosol. glutamine racemase (EC 5.1.1.10, 5.1.1.1), encoded by CM170637_1_2250 or CM170637_1_2295 or CM170637_1_3206.
- L-Serine <=> D-Serine in the cytosol. serine racemase (EC 5.1.1.10, 5.1.1.1), encoded by CM170637_1_2250 or CM170637_1_2295 or CM170637_1_3206.
- Ornithine <=> D-Ornithine in the cytosol. ornithine racemase (EC 5.1.1.10, 5.1.1.1), encoded by CM170637_1_2250 or CM170637_1_2295 or CM170637_1_3206.
- L-Cysteine <=> D-Cysteine in the cytosol. 2-Amino-3-mercaptopropionic acid racemase (EC 5.1.1.10, 5.1.1.1), encoded by CM170637_1_2250 or CM170637_1_2295 or CM170637_1_3206.
- L-Amino acid <=> D-Amino acid in the cytosol. amino-acid racemase (EC 5.1.1.10, 5.1.1.1), encoded by CM170637_1_2250 or CM170637_1_2295 or CM170637_1_3206.